Inositol phosphate metabolism in Escherichia coli O157:H7 str. Sakai
Subsystem of 386585.154 (emmamglass/ProbioticsAndWomensHealth), a genome-scale metabolic model of Escherichia coli O157:H7 str. Sakai. It holds 5 reactions and 7 genes.
The model file names no subsystems; reactions are grouped by the subsystem or pathway that their identifiers have in BiGG, VMH, KEGG or MetaCyc, so a group may be only a fragment of its pathway.
Gene identifiers with a prefix, such as bacq:DOE78_03270, appear to be sequence matches in KEGG and can belong to other species.

1. scyllo-inositol:NADP+ oxidoreductase, EC 1.1.1.-, 1.1.1.371
   scyllo-Inositol + NADP ⇌ 2-Inosose + NADPH + H+  (cytosol)
   Genes: bacq:DOE78_03270 or eol:Emtol_3117 or pay:PAU_02122

2. D-Chiro-Inositol:Nad+ Oxidoreductase, EC 1.1.1.18, 1.1.1.369
   (+)-chiro-inositol + NAD ⇌ (2R,3R,4S,5S,6R)-2,3,4,5,6-pentahydroxycyclohexanone + NADH + H+  (cytosol)
   Genes: phy:AJ81_08215 or agv:OJF2_43990

3. 6-Phytase, EC 3.1.3.26, 3.1.3.62
   Phytate + H2O ⇌ Inositol 1,2,3,5,6-pentakisphosphate + Phosphate  (cytosol)
   Genes: ece:Z1397

4. 1D-myo-Inositol 1-phosphate phosphohydrolase, EC 3.1.3.25
   Inositol 1-phosphate + H2O → Phosphate + L-Inositol  (cytosol)
   Genes: eco:b2533

5. 1D-myo-Inositol 4-phosphate phosphohydrolase, EC 3.1.3.25
   Inositol 4-phosphate + H2O → Phosphate + L-Inositol  (cytosol)
   Genes: eco:b2533

Genes: bacq:DOE78_03270, eol:Emtol_3117, pay:PAU_02122, phy:AJ81_08215, agv:OJF2_43990, ece:Z1397, eco:b2533